Hyphomicrobium-nitrativorans (paromita98/RECONSTRUCTION-OF-GENOME-SCALE-METABOLIC-MODEL): parathion degradation
Organism: Hyphomicrobium nitrativorans
3 reactions.

1. rxn03721, EC 3.1.8.1
   H2O + DNTP <=> H+ + PNP + DETP  (cytosol)
   KEGG R05421; MetaNetX MNXR109569

2. rxn03837, EC 3.1.8.1
   H2O + Paraoxon <=> H+ + PNP + Diethylphosphoric acid  (cytosol)
   KEGG R05548; MetaNetX MNXR109675

3. rxn11584, EC 3.1.8.1
   H2O + Aryl dialkyl phosphate <=> H+ + Phenol + Dialkyl phosphate  (cytosol)
   KEGG R03979; MetaNetX MNXR108565